Selenocompound metabolism - Pasteurella multocida subsp. multocida HN06
KEGG pathway pmv00450
Organism: Pasteurella multocida subsp. multocida HN06 (Prokaryotes > Bacteria > other Gammaproteobacteria > Pasteurella)
Derived from the reference map by orthology, which does not show that the pathway is active here.
Class: Metabolism > Metabolism of other amino acids

Reactions:
  Hydrogen selenide => Selenophosphoric acid. ATP + Hydrogen selenide + H2O <=> AMP + Selenophosphoric acid + Orthophosphate (R03595, EC 2.7.9.3). Catalysed by selenide, water dikinase: selD (PMCN06_0860).
  L-Seryl-tRNA(Sec) + Selenophosphoric acid => L-Selenocysteinyl-tRNA(Sec). L-Seryl-tRNA(Sec) + Selenophosphoric acid <=> L-Selenocysteinyl-tRNA(Sec) + Orthophosphate (R08219, EC 2.9.1.1). Catalysed by L-seryl-tRNA(Ser) seleniumtransferase: selA (PMCN06_1589).
  L-Selenocysteine => L-Selenocystathionine. O-Phosphorylhomoserine + L-Selenocysteine <=> L-Selenocystathionine + Orthophosphate (R04944, EC 2.5.1.48). Catalysed by cystathionine gamma-synthase: metB (PMCN06_0235).
  L-Selenocystathionine => Selenohomocysteine. L-Selenocystathionine + H2O <=> Selenohomocysteine + Ammonia + Pyruvate (R04941, EC 4.4.1.13). Catalysed by cysteine-S-conjugate beta-lyase: metC (PMCN06_0864); cysteine-S-conjugate beta-lyase: patB (PMCN06_1623).
  Selenohomocysteine => L-Selenomethionine. Selenohomocysteine + 5-Methyltetrahydropteroyltri-L-glutamate <=> L-Selenomethionine + Tetrahydropteroyltri-L-glutamate (R09365, EC 2.1.1.14). Catalysed by 5-methyltetrahydropteroyltriglutamate--homocysteine methyltransferase: metE (PMCN06_0440).
  L-Selenomethionine => Selenomethionyl-tRNA(Met). ATP + L-Selenomethionine + tRNA(Met) <=> AMP + Diphosphate + Selenomethionyl-tRNA(Met) (R04773, EC 6.1.1.10). Catalysed by methionyl-tRNA synthetase: metG (PMCN06_0325).
  L-Selenocysteine => L-Selenocystathionine. O-Succinyl-L-homoserine + L-Selenocysteine <=> L-Selenocystathionine + Succinate (R04946, EC 2.5.1.48). Catalysed by cystathionine gamma-synthase: metB.
  Selenite => Hydrogen selenide. Hydrogen selenide + 3 NADP+ + 3 H2O <=> Selenite + 3 NADPH + 5 H+ (R03596, EC 1.8.1.9). Catalysed by thioredoxin reductase (NADPH): trxB (PMCN06_0603).
  Methylselenic acid => Methaneselenol. 2 NADPH + 2 H+ + Methylselenic acid <=> 2 NADP+ + 2 H2O + Methaneselenol (R09372, EC 1.8.1.9). Catalysed by thioredoxin reductase (NADPH): trxB.
